One subsystem of C_acetobutylicum (DriesClose/Validation-PaRMMoSaHN), a genome-scale metabolic model of an organism or community that the file does not name: 28 reactions and 12 genes.

- L-Malate <=> H2O + Fumarate in the cytosol. (S)-malate hydro-lyase (fumarate-forming) (EC 4.2.1.2), encoded by BCPNCO_01520 or BCPNCO_08550.
- Fumarate + Menaquinol 8 => Succinate + Menaquinone 8 in the cytosol. fumarate reductase (EC 1.3.5.1), encoded by BCPNCO_00580.
- ATP + CoA + Succinate <=> Phosphate + ADP + Succinyl-CoA in the cytosol. Succinate:CoA ligase (ADP-forming) (EC 6.2.1.5), encoded by BCPNCO_19940 and BCPNCO_19945.
- H+ + CO2 + Succinyl-CoA + 2 Reducedferredoxin <=> 2-Oxoglutarate + CoA + 2 Oxidizedferredoxin in the cytosol. 2-oxoglutarate synthase (EC 1.2.7.3, 1.2.7.9), encoded by BCPNCO_12570 and BCPNCO_12575.
- H+ + CO2 + Acetyl-CoA + 2 Reducedferredoxin <=> Pyruvate + CoA + 2 Oxidizedferredoxin in the cytosol. pyruvate ferredoxin oxidoreductase (EC 1.2.7.1, 1.2.7.2), encoded by BCPNCO_12770.
- Pyruvate + ATP + H2CO3 => Phosphate + H+ + ADP + Oxaloacetate in the cytosol. Pyruvate:carbon-dioxide ligase (ADP-forming) (EC 6.4.1.1), encoded by BCPNCO_13535.
- 2 H+ + Pyruvate + CoA + FMN => CO2 + Acetyl-CoA + FMNH2 in the cytosol. PDH2 (EC 1.2.7.1, 1.2.7.2), encoded by BCPNCO_12770.
- CoA + 2-Oxobutyrate + 2 Oxidizedferredoxin => H+ + CO2 + Propionyl-CoA + 2 Reducedferredoxin in the cytosol. 2-oxobutanoate:ferredoxin 2-oxidoreductase (CoA-propionylating) (EC 1.2.7.1, 1.2.7.2), no gene assigned.
- Succinate + Ubiquinone-8 => Fumarate + Ubiquinol-8 in the cytosol. fumarate reductase complex (i.e. FRD, involved in anaerobic respiration, repressed in aerobic respiration) (EC 1.3.5.1), encoded by BCPNCO_05410.
- Fumarate + 2-Demethylmenaquinol 8 => Succinate + 2-Demethylmenaquinone 8 in the cytosol. fumarate reductase (EC 1.3.5.1), encoded by BCPNCO_00580.
- Succinate + Ubiquinone-6 => Fumarate + Ubiquinol-6 in the cytosol. Succinic dehydrogenase (EC 1.3.5.1), encoded by BCPNCO_05410.
- Fumarate [cytosol] + mql7 [extracellular space] <=> Succinate [cytosol] + Menaquinone 7 [extracellular space]. succinate dehydrogenase (menaquinol 7:0 proton) (EC 1.3.5.1), encoded by BCPNCO_00580.
- Fumarate [cytosol] + methymenaquinol 7 [extracellular space] => Succinate [cytosol] + methylmenaquinone 7 [extracellular space]. succinate dehydrogenase (methylmenaquinol 7: 0proton) (EC 1.3.5.1), encoded by BCPNCO_00580.
- Citrate <=> Isocitrate in the cytosol. citrate hydroxymutase (EC 4.2.1.3, 4.2.1.4), encoded by BCPNCO_05140.
- NADP + Isocitrate => CO2 + 2-Oxoglutarate + NADPH in the cytosol. Isocitrate:NADP+ oxidoreductase (decarboxylating) (EC 1.1.1.42), encoded by BCPNCO_05145.
- NADP + Isocitrate <=> H+ + NADPH + Oxalosuccinate in the cytosol. Isocitrate:NADP+ oxidoreductase (decarboxylating) (EC 1.1.1.42), encoded by BCPNCO_05145.
- H+ + Oxalosuccinate => CO2 + 2-Oxoglutarate in the cytosol. oxalosuccinate carboxy-lyase (2-oxoglutarate-forming) (EC 1.1.1.42), encoded by BCPNCO_05145.
- NADP + D-threo-Isocitric acid <=> H+ + NADPH + Oxalosuccinate in the cytosol. Isocitrate:NADP+ oxidoreductase (EC 1.1.1.42), encoded by BCPNCO_05145.
- NADP + D-erythro-Isocitric acid <=> H+ + NADPH + Oxalosuccinate in the cytosol. Isocitrate:NADP+ oxidoreductase (EC 1.1.1.42), encoded by BCPNCO_05145.
- Isocitrate <=> H2O + cis-Aconitate in the cytosol. isocitrate hydro-lyase (cis-aconitate-forming) (EC 4.2.1.3, 4.2.1.4), encoded by BCPNCO_05140.
- Citrate <=> H2O + cis-Aconitate in the cytosol. citrate hydro-lyase (cis-aconitate-forming) (EC 4.2.1.3, 4.2.1.4), encoded by BCPNCO_05140.
- D-threo-Isocitric acid <=> H2O + cis-Aconitate in the cytosol. isocitrate hydro-lyase (cis-aconitate-forming) (EC 4.2.1.3, 4.2.1.4), encoded by BCPNCO_05140.
- D-erythro-Isocitric acid <=> H2O + cis-Aconitate in the cytosol. isocitrate hydro-lyase (cis-aconitate-forming) (EC 4.2.1.3, 4.2.1.4), encoded by BCPNCO_05140.
- H+ + ATP + CoA + Itaconate <=> Phosphate + ADP + Itaconyl-CoA in the cytosol. Itaconate:CoA ligase (ADP-forming) (EC 6.2.1.5), encoded by BCPNCO_19940 and BCPNCO_19945.
- Citrate <=> D-threo-Isocitric acid in the cytosol. citrate hydroxymutase (EC 4.2.1.3, 4.2.1.4), encoded by BCPNCO_05140.
- NADP + D-threo-Isocitric acid => CO2 + 2-Oxoglutarate + NADPH in the cytosol. Isocitrate:NADP+ oxidoreductase (decarboxylating) (EC 1.1.1.42), encoded by BCPNCO_05145.
- Citrate <=> D-erythro-Isocitric acid in the cytosol. citrate hydroxymutase (EC 4.2.1.3, 4.2.1.4), encoded by BCPNCO_05140.
- NADP + D-erythro-Isocitric acid => CO2 + 2-Oxoglutarate + NADPH in the cytosol. Isocitrate:NADP+ oxidoreductase (decarboxylating) (EC 1.1.1.42), encoded by BCPNCO_05145.

Genes: BCPNCO_05145, BCPNCO_13535, BCPNCO_19940, BCPNCO_19945, BCPNCO_01520, BCPNCO_08550, BCPNCO_05140, BCPNCO_12770, BCPNCO_00580, BCPNCO_05410, BCPNCO_12570, BCPNCO_12575

Subsystem: reductive TCA cycle I